De Novo Triacylglycerol Biosynthesis TG(16:0/14:1(9Z)/20:2(11Z,14Z)) (SMP0159250)

Organism: Bos taurus
Category: Metabolite Pathway / Metabolic
Propagated by homology from SMP0032731

Summary
A triglyceride (TG, triacylglycerol, TAG, or triacylglyceride) is an ester derived from glycerol and three fatty acids. Triglycerides are the main constituents of body fat in humans and other animals, as well as vegetable fat. They are also present in the blood to enable the bidirectional transference of adipose fat and blood glucose from the liver, and are a major component of human skin oils. (Wikipedia) De novo biosynthesis of triglycerides is also known as the phosphatidic acid pathway, and it is mainly associated with the liver and adipose tissue. All membrane-localized enzymes are coloured dark green in the image. First, dihydroxyacetone phosphate (or glycerone phosphate) from glycolysis is used by the cytosolic enzyme glycerol-3-phosphate dehydrogenase [NAD(+)] to synthesize sn-glycerol 3-phosphate. Second, the mitochondrial outer membrane enzyme glycerol-3-phosphate acyltransferase esterifies an acyl-group to the sn-1 position of sn-glycerol 3-phosphate to form 1-acyl-sn-glycerol 3-phosphate (lysophosphatidic acid or LPA). The next three steps are localized to the endoplasmic reticulum membrane. The enzyme 1-acyl-sn-glycerol-3-phosphate acyltransferase converts LPA into phosphatidic acid (1,2-diacyl-sn-glycerol 3-phosphate) by esterifying an acyl-group to the sn-2 position of the glycerol backbone. Next, magnesium-dependent phosphatidate phosphatase catalyzes the conversion of phosphatidic acid into diacylglycerol. Last, the enzyme diacylglycerol O-acyltransferase synthesizes triacylglycerol from diacylglycerol and a fatty acyl-CoA.

Proteins
Glycerol-3-phosphate dehydrogenase [NAD(+)], cytoplasmic (GPD1, Q5EA88)

Metabolites
Coenzyme A; DG(16:0/14:1(9Z)/0:0); Dihydroxyacetone phosphate; Eicosadienoyl-CoA; Glycerol 3-phosphate; Hydrogen Ion; LysoPA(16:0/0:0); Myristoleoyl-CoA; NAD; NADH; PA(16:0/14:1(9Z)); Phosphate; TG(16:0/14:1(9Z)/20:2(11Z,14Z)); Water

Reactions among these elements
1. Dihydroxyacetone phosphate + NADH => Glycerol 3-phosphate + NAD; catalyst: Glycerol-3-phosphate dehydrogenase [NAD(+)], cytoplasmic (GPD1)
2. LysoPA(16:0/0:0) + Myristoleoyl-CoA => Coenzyme A + PA(16:0/14:1(9Z)); catalyst: 1-Acyl-sn-glycerol-3-phosphate acyltransferase
3. PA(16:0/14:1(9Z)) + Water => DG(16:0/14:1(9Z)/0:0) + Phosphate; catalyst: Phosphatidate phosphatase
4. DG(16:0/14:1(9Z)/0:0) + Eicosadienoyl-CoA => TG(16:0/14:1(9Z)/20:2(11Z,14Z)) + Coenzyme A; catalyst: Diacylglycerol O-acyltransferase

References
PMID 16305752, PMID 16276094, PMID 11860120, PMID 19393038, PMID 11827942, PMID 12077321